SRR9206067.asm1 (Gibbons-Lab/2021_microbiome_course_data): Selenoamino acid metabolism
Organism: an organism or community that the file does not name
6 reactions and 6 genes.
The model file names no subsystems; reactions are grouped by the subsystem or pathway that their identifiers have in BiGG, VMH, KEGG or MetaCyc, so a group may be only a fragment of its pathway.

1. Se-Adenosylselenohomocysteine hydrolase, EC 3.3.1.1
   H2O + Se-Adenosylselenohomocysteine → Adenosine + Selenohomocysteine  (cytosol)
   Genes: k141_19_56

2. Se-Adenosylselenohomocysteine hydrolase, EC 3.3.1.1
   H2O + Se-Adenosylselenohomocysteine ⇌ Adenosine + Selenohomocysteine  (cytosol)
   Genes: k141_19_56

3. Selenate adenylyltransferase, EC 2.7.7.4
   ATP + H+ + Selenate → Adenylylselenate + Diphosphate  (cytosol)
   Genes: k141_18_104 or (k141_18_105 and k141_18_106)

4. Adenylyl-selenate kinase, EC 2.7.1.25
   Adenylylselenate + ATP → 3'-Phosphoadenylylselenate + ADP + H+  (cytosol)
   Genes: k141_18_104 or (k141_18_105 and k141_18_106)

5. O3-Acetyl-L-serine acetate-lyase (adding hydrogen sulfide), cytosol, EC 2.5.1.47
   O-Acetyl-L-serine + Selenide → Acetate + Selenocysteine  (cytosol)
   Genes: k141_35_76

6. Selenocysteine lyase (nadph)
   NADPH + Selenocysteine → L-Alanine + NADP+ + Selenide  (cytosol)
   Genes: k141_37_366

Genes: k141_35_76, k141_18_104, k141_18_105, k141_18_106, k141_19_56, k141_37_366